Path2Models BMID000000141633: Stilbenoid, diarylheptanoid and gingerol biosynthesis
Organism: Gloeobacter violaceus (strain PCC 7421)
1 reaction and 5 genes.
The model assigns no subsystems; reactions are grouped by the KEGG pathway of their KEGG reaction, so a group may be only a fragment of its pathway. Arrows are two-way because the pipeline did not curate directions.

reaction | equation | compartment | EC | gene rule | PMID
R04257 | piceatannol ⇌ trans-resveratrol | intracellular | 1.14.-.- | gll1922 or gll1935 or gll1942 or gll3063 or gll3064 | -